One subsystem of SRR9220487.asm1 (Gibbons-Lab/2021_microbiome_course_data), a genome-scale metabolic model of an organism or community that the file does not name: 38 reactions and 46 genes.
The model file names no subsystems; reactions are grouped by the subsystem or pathway that their identifiers have in BiGG, VMH, KEGG or MetaCyc, so a group may be only a fragment of its pathway.

1. D-alanine-D-alanine dipeptidase, EC 3.4.13.22
   D-Alanyl-D-alanine + H2O → 2 D-Alanine  (cytosol)
   Genes: k141_119_12 or k141_14_13

2. Murein D,D-endopeptidase (murein3px4p) (periplasm)
   H2O + Two disacharide linked murein units, tripeptide crosslinked tetrapeptide (A2pm->D-ala) (middle of chain) → Two linked disacharide tetrapeptide and tripeptide murein units (uncrosslinked, middle of chain)  (periplasm)
   Genes: k141_109_127 or k141_109_80 or k141_119_18 or k141_149_41 or k141_33_209 or k141_45_56 or k141_91_60

3. Murein lytic transglycosylase (murein4p3p) (periplasm)
   Two linked disacharide tetrapeptide and tripeptide murein units (uncrosslinked, middle of chain) → N-Acetyl-D-glucosamine(anhydrous)N-Acetylmuramyl-tripeptide + N-Acetyl-D-glucosamine(anhydrous)N-Acetylmuramyl-tetrapeptide  (periplasm)
   Genes: k141_110_17 or k141_13_56 or k141_146_5 or k141_152_85 or k141_153_155 or k141_153_42 or k141_50_6 or k141_51_145

4. N-Acetyl-D-glucosamine(anhydrous)N-Acetylmuramyl-tripeptide amidase (periplasm)
   N-Acetyl-D-glucosamine(anhydrous)N-Acetylmuramyl-tripeptide + H2O → L-alanine-D-glutamate-meso-2,6-diaminoheptanedioate + N-Acetyl-D-glucosamine(anhydrous)N-Acetylmuramic acid  (periplasm)
   Genes: k141_122_31 or k141_153_156 or k141_24_215 or k141_99_64

5. Tripeptide (LalaDgluMdap) transport via ABC system (periplasm)
   L-alanine-D-glutamate-meso-2,6-diaminoheptanedioate [periplasm] + ATP [cytosol] + H2O [cytosol] → L-alanine-D-glutamate-meso-2,6-diaminoheptanedioate [cytosol] + ADP [cytosol] + H+ [cytosol] + Phosphate [cytosol]
   Genes: k141_109_129 or k141_109_130 or k141_109_131 or k141_109_132 or (k141_109_129 and k141_109_130 and k141_109_131 and k141_109_132) or (k141_120_44 and k141_152_27 and k141_152_28 and k141_152_29 and k141_152_30) or (k141_152_27 and k141_152_28 and k141_152_29 and k141_152_30 and k141_152_31)

6. L-alanyl-gamma-D-glutamyl-meso-diaminopimelate hydrolase
   L-alanine-D-glutamate-meso-2,6-diaminoheptanedioate + H2O → Meso-2,6-Diaminoheptanedioate + L-alanine-D-glutamate  (cytosol)
   Genes: k141_120_48

7. L-alanyl-gamma-glutamate epimerase, EC 5.1.1.20
   L-alanine-D-glutamate ⇌ L-alanine-L-glutamate  (cytosol)
   Genes: k141_120_49

8. L-alanyl-gamma-L-glutamate peptidase, EC 3.4.13.18
   L-alanine-L-glutamate + H2O → L-Alanine + L-Glutamate  (cytosol)
   Genes: k141_24_127 or k141_2_101 or k141_99_2

9. UDP-N-acetylmuramate:L-alanyl-gamma-D-glutamyl-meso-diaminopimelate ligase
   L-alanine-D-glutamate-meso-2,6-diaminoheptanedioate + ATP + UDP-N-acetylmuramate → ADP + H+ + Phosphate + UDP-N-acetylmuramoyl-L-alanyl-D-gamma-glutamyl-meso-2,6-diaminopimelate  (cytosol)
   Genes: k141_24_153

10. GlcNAc-anhMurNAc transport in via proton symport (periplasm)
   N-Acetyl-D-glucosamine(anhydrous)N-Acetylmuramic acid [periplasm] + H+ [periplasm] → N-Acetyl-D-glucosamine(anhydrous)N-Acetylmuramic acid [cytosol] + H+ [cytosol]
   Genes: k141_121_66

11. N-Acetyl-D-glucosamine(anhydrous)N-Acetylmuramyl beta -1,4-N-acetylglucosaminidase
   N-Acetyl-D-glucosamine(anhydrous)N-Acetylmuramic acid + H2O → N-Acetyl-D-glucosamine + 1,6-anhydrous-N-Acetylmuramate  (cytosol)
   Genes: k141_121_101 or k141_13_46

12. N-acetylglucosamine kinase, EC 2.7.1.59
   N-Acetyl-D-glucosamine + ATP → N-Acetyl-D-glucosamine 6-phosphate + ADP + H+  (cytosol)
   Genes: k141_13_34

13. 1,6-anhydrous-N-Acetylmuramate kinase
   1,6-anhydrous-N-Acetylmuramate + ATP + H2O → N-acetylmuramate 6-phosphate + ADP + H+  (cytosol)
   Genes: k141_91_75

14. GlcNAc-anhMurNAc tripeptide transport in via proton symport (periplasm)
   N-Acetyl-D-glucosamine(anhydrous)N-Acetylmuramyl-tripeptide [periplasm] + H+ [periplasm] → N-Acetyl-D-glucosamine(anhydrous)N-Acetylmuramyl-tripeptide [cytosol] + H+ [cytosol]
   Genes: k141_121_66

15. N-Acetyl-D-glucosamine(anhydrous)N-Acetylmuramyl-tripeptide amidase
   N-Acetyl-D-glucosamine(anhydrous)N-Acetylmuramyl-tripeptide + H2O → L-alanine-D-glutamate-meso-2,6-diaminoheptanedioate + N-Acetyl-D-glucosamine(anhydrous)N-Acetylmuramic acid  (cytosol)
   Genes: k141_153_156 or k141_51_31

16. N-Acetyl-D-glucosamine(anhydrous)N-Acetylmuramyl-tripeptide beta -1,4-N-acetylglucosaminidase
   N-Acetyl-D-glucosamine(anhydrous)N-Acetylmuramyl-tripeptide + H2O → N-Acetyl-D-glucosamine + 1,6-anhydrous-N-Acetylmuramyl-tripeptide  (cytosol)
   Genes: k141_121_101 or k141_13_46

17. Anhydrous-N-Acetylmuramyl-tripeptide amidase
   1,6-anhydrous-N-Acetylmuramyl-tripeptide + H2O → L-alanine-D-glutamate-meso-2,6-diaminoheptanedioate + 1,6-anhydrous-N-Acetylmuramate  (cytosol)
   Genes: k141_153_156 or k141_51_31

18. N-Acetyl-D-glucosamine(anhydrous)N-Acetylmuramyl-tetrapeptide amidase (periplasm)
   N-Acetyl-D-glucosamine(anhydrous)N-Acetylmuramyl-tetrapeptide + H2O → L-alanine-D-glutamate-meso-2,6-diaminoheptanedioate-D-alanine + N-Acetyl-D-glucosamine(anhydrous)N-Acetylmuramic acid  (periplasm)
   Genes: k141_122_31 or k141_153_156 or k141_24_215 or k141_99_64

19. Tetrapeptide L,D-carboxypeptidase (periplasm)
   L-alanine-D-glutamate-meso-2,6-diaminoheptanedioate-D-alanine + H2O → L-alanine-D-glutamate-meso-2,6-diaminoheptanedioate + D-Alanine  (periplasm)
   Genes: k141_109_127

20. Tetrapeptide (LalaDgluMdapDala) transport via ABC system (periplasm)
   L-alanine-D-glutamate-meso-2,6-diaminoheptanedioate-D-alanine [periplasm] + ATP [cytosol] + H2O [cytosol] → L-alanine-D-glutamate-meso-2,6-diaminoheptanedioate-D-alanine [cytosol] + ADP [cytosol] + H+ [cytosol] + Phosphate [cytosol]
   Genes: k141_109_129 or k141_109_130 or k141_109_131 or k141_109_132 or (k141_109_129 and k141_109_130 and k141_109_131 and k141_109_132) or (k141_152_27 and k141_152_28 and k141_152_29 and k141_152_30) or (k141_152_27 and k141_152_28 and k141_152_29 and k141_152_30 and k141_152_31)

21. Tetrapeptide L,D-carboxypeptidase
   L-alanine-D-glutamate-meso-2,6-diaminoheptanedioate-D-alanine + H2O → L-alanine-D-glutamate-meso-2,6-diaminoheptanedioate + D-Alanine  (cytosol)
   Genes: k141_152_86

22. UDP-N-acetylmuramate:L-alanyl-gamma-D-glutamyl-meso-diaminopimelate-D-alanine ligase
   L-alanine-D-glutamate-meso-2,6-diaminoheptanedioate-D-alanine + ATP + UDP-N-acetylmuramate → ADP + H+ + Phosphate + UDP-N-acetylmuramoyl-L-alanyl-D-gamma-glutamyl-meso-2,6-diaminopimelate-D-alanine  (cytosol)
   Genes: k141_24_153

23. UDP-N-acetylmuramoyl-L-alanyl-D-gamma-glutamyl-meso-2,6-diaminopimelate-D-alanine L,D-carboxypeptidase
   H2O + UDP-N-acetylmuramoyl-L-alanyl-D-gamma-glutamyl-meso-2,6-diaminopimelate-D-alanine → D-Alanine + UDP-N-acetylmuramoyl-L-alanyl-D-gamma-glutamyl-meso-2,6-diaminopimelate  (cytosol)
   Genes: k141_152_86

24. N-Acetyl-D-glucosamine(anhydrous)N-Acetylmuramyl-tetrapeptide L,D-carboxypeptidase (periplasmic)
   N-Acetyl-D-glucosamine(anhydrous)N-Acetylmuramyl-tetrapeptide + H2O → D-Alanine + N-Acetyl-D-glucosamine(anhydrous)N-Acetylmuramyl-tripeptide  (periplasm)
   Genes: k141_109_127

25. GlcNAc-anhMurNAc tetrapeptide transport in via proton symport (periplasm)
   N-Acetyl-D-glucosamine(anhydrous)N-Acetylmuramyl-tetrapeptide [periplasm] + H+ [periplasm] → N-Acetyl-D-glucosamine(anhydrous)N-Acetylmuramyl-tetrapeptide [cytosol] + H+ [cytosol]
   Genes: k141_121_66

26. N-Acetyl-D-glucosamine(anhydrous)N-Acetylmuramyl-tetrapeptide amidase
   N-Acetyl-D-glucosamine(anhydrous)N-Acetylmuramyl-tetrapeptide + H2O → L-alanine-D-glutamate-meso-2,6-diaminoheptanedioate-D-alanine + N-Acetyl-D-glucosamine(anhydrous)N-Acetylmuramic acid  (cytosol)
   Genes: k141_153_156 or k141_51_31

27. N-Acetyl-D-glucosamine(anhydrous)N-Acetylmuramyl-tetrapeptide L,D-carboxypeptidase
   N-Acetyl-D-glucosamine(anhydrous)N-Acetylmuramyl-tetrapeptide + H2O → D-Alanine + N-Acetyl-D-glucosamine(anhydrous)N-Acetylmuramyl-tripeptide  (cytosol)
   Genes: k141_152_86

28. N-Acetyl-D-glucosamine(anhydrous)N-Acetylmuramyl-tetrapeptide beta -1,4-N-acetylglucosaminidase
   N-Acetyl-D-glucosamine(anhydrous)N-Acetylmuramyl-tetrapeptide + H2O → N-Acetyl-D-glucosamine + 1,6-anhydrous-N-Acetylmuramyl-tetrapeptide  (cytosol)
   Genes: k141_121_101 or k141_13_46

29. Anhydrous-N-Acetylmuramyl-tetrapeptide amidase
   1,6-anhydrous-N-Acetylmuramyl-tetrapeptide + H2O → L-alanine-D-glutamate-meso-2,6-diaminoheptanedioate-D-alanine + 1,6-anhydrous-N-Acetylmuramate  (cytosol)
   Genes: k141_153_156 or k141_51_31

30. Anhydrous-N-Acetylmuramyl-tetrapeptide L,D-carboxypeptidase
   1,6-anhydrous-N-Acetylmuramyl-tetrapeptide + H2O → D-Alanine + 1,6-anhydrous-N-Acetylmuramyl-tripeptide  (cytosol)
   Genes: k141_152_86

31. Murein D,D-endopeptidase (murein5px4p) (periplasm)
   H2O + Two disacharide linked murein units, pentapeptide crosslinked tetrapeptide (A2pm->D-ala) (middle of chain) → Two linked disacharide pentapeptide and tetrapeptide murein units (uncrosslinked, middle of chain)  (periplasm)
   Genes: k141_109_127 or k141_109_80 or k141_119_18 or k141_149_41 or k141_33_209 or k141_45_56 or k141_91_60

32. Murein D,D-endopeptidase (murein4px4px4p) (periplasm)
   H2O + Three disacharide linked murein units (tetrapeptide crosslinked tetrapeptide (A2pm->D-ala) & tetrapeptide corsslinked tetrapeptide (A2pm->D-ala)) (middle of chain) → Three disacharide linked murein units (tetrapeptide crosslinked tetrapeptide (A2pm->D-ala), one uncrosslinked tetrapaptide) (middle of chain)  (periplasm)
   Genes: k141_109_127 or k141_109_80 or k141_119_18 or k141_149_41 or k141_33_209 or k141_45_56 or k141_91_60

33. Murein lytic transglycosylase (murein4px4p4p) (periplasm)
   Three disacharide linked murein units (tetrapeptide crosslinked tetrapeptide (A2pm->D-ala), one uncrosslinked tetrapaptide) (middle of chain) → N-Acetyl-D-glucosamine(anhydrous)N-Acetylmuramyl-tetrapeptide + Two disacharide linked murein units, tetrapeptide corsslinked tetrapeptide (A2pm->D-ala) (middle of chain)  (periplasm)
   Genes: k141_110_17 or k141_13_56 or k141_146_5 or k141_152_85 or k141_153_155 or k141_153_42 or k141_50_6 or k141_51_145

34. Murein D,D-endopeptidase (murein4px4p) (periplasm)
   H2O + Two disacharide linked murein units, tetrapeptide corsslinked tetrapeptide (A2pm->D-ala) (middle of chain) → Two linked disacharide tetrapeptide murein units (uncrosslinked, middle of chain)  (periplasm)
   Genes: k141_109_127 or k141_109_80 or k141_119_18 or k141_149_41 or k141_33_209 or k141_45_56 or k141_91_60

35. Murein lytic transglycosylase (murein4p4p) (periplasm)
   Two linked disacharide tetrapeptide murein units (uncrosslinked, middle of chain) → 2 N-Acetyl-D-glucosamine(anhydrous)N-Acetylmuramyl-tetrapeptide  (periplasm)
   Genes: k141_110_17 or k141_13_56 or k141_146_5 or k141_152_85 or k141_153_155 or k141_153_42 or k141_50_6 or k141_51_145

36. Murein L,D-endopeptidase (murein3px3p) (periplasm)
   H2O + Two disacharide linked murein units, tripeptide crosslinked tripeptide (A2pm->A2pm) (middle of chain) → Two linked disacharide tripeptide murein units (uncrosslinked, middle of chain)  (periplasm)
   Genes: k141_122_83 or k141_149_134 or k141_149_41 or k141_45_56

37. Murein lytic transglycosylase (murein3p3p) (periplasm)
   Two linked disacharide tripeptide murein units (uncrosslinked, middle of chain) → 2 N-Acetyl-D-glucosamine(anhydrous)N-Acetylmuramyl-tripeptide  (periplasm)
   Genes: k141_110_17 or k141_13_56 or k141_146_5 or k141_152_85 or k141_153_155 or k141_153_42 or k141_50_6 or k141_51_145

38. Murein L,D-endopeptidase (murein5px3p) (periplasm)
   H2O + Two disacharide linked murein units, pentapeptide corsslinked tripeptide (A2pm->A2pm) (middle of chain) → Two linked disacharide pentapeptide and tripeptide murein units (uncrosslinked, middle of chain)  (periplasm)
   Genes: k141_122_83 or k141_149_134 or k141_149_41 or k141_45_56

Subsystem: Murein Recycling